One subsystem of 387090.0 (lanl/friendlyNets), a genome-scale metabolic model of Phocaeicola coprophilus: 5 reactions and 5 genes.
The model file names no subsystems; reactions are grouped by the subsystem or pathway that their identifiers have in BiGG, VMH, KEGG or MetaCyc, so a group may be only a fragment of its pathway.

1. UDP-glucose:NAD+ 6-oxidoreductase, EC 1.1.1.22
   UDP-glucose + H2O + 2 NAD ⇌ UDPglucuronate + 2 NADH + 3 H+  (cytosol)
   Genes: QRO23383.1 or QRO26043.1 or QRO25795.1

2. 5-Dehydro-4-deoxy-D-glucuronate ketol-isomerase, EC 5.3.1.17
   5-Dehydro-4-deoxy-D-glucuronate ⇌ 2,5-Diketo-3-deoxy-D-gluconate  (cytosol)
   Genes: QRO23639.1

3. 2-Dehydro-3-deoxy-D-gluconate:NAD+ 5-oxidoreductase, EC 1.1.1.125, 1.1.1.127
   2-keto-3-deoxygluconate + NAD ⇌ NADH + H+ + 2,5-Diketo-3-deoxy-D-gluconate  (cytosol)
   Genes: QRO23636.1

4. 2-dehydro-3-deoxy-D-pentonate glycolaldehyde-lyase (pyruvate-forming), EC 4.1.2.28
   Pyruvate + Glycolaldehyde → 2-Dehydro-3-deoxy-D-xylonate  (cytosol)

5. 2-dehydro-3-deoxy-D-arabinonate hydro-lyase (2,5-dioxopentanoate-forming), EC 4.2.1.141
   2-Dehydro-3-deoxy-D-xylonate → 2,5-Dioxopentanoate + H2O  (cytosol)

Subsystem: Pentose and glucuronate interconversions